ModelinRefCondition_4h2oglt_c (bgoli/cbmpy-dev): Transport, Inner Membrane
Organism: an organism or community that the file does not name
23 reactions.
The model file names no subsystems; reactions are grouped by the subsystem or pathway that their identifiers have in BiGG, VMH, KEGG or MetaCyc, so a group may be only a fragment of its pathway.

1. Na+/glutamate symport (periplasm)
   L-Glutamate [periplasm] + Sodium [periplasm] => L-Glutamate [cytosol] + Sodium [cytosol]

2. hydrogen transport
   H2 [periplasm] <=> H2 [cytosol]

3. manganese (Mn+2) transport in via proton symport (periplasm)
   H+ [periplasm] + Mn2+ [periplasm] => H+ [cytosol] + Mn2+ [cytosol]

4. Bicarbonate transport via ABC system (periplasm)
   ATP [cytosol] + H2O [cytosol] + Bicarbonate [periplasm] => ADP [cytosol] + H+ [cytosol] + Bicarbonate [cytosol] + Phosphate [cytosol]

5. Bicarbonate transport (Na/HCO3 cotransport periplasme)
   Sodium [periplasm] + Bicarbonate [periplasm] => Bicarbonate [cytosol] + Sodium [cytosol]

6. L-histidine transport via ABC system (periplasm), EC 3.6.3.21
   ATP [cytosol] + H2O [cytosol] + L-Histidine [periplasm] => ADP [cytosol] + H+ [cytosol] + Phosphate [cytosol] + L-Histidine [cytosol]

7. putrescine transport in via proton symport
   H+ [periplasm] + Putrescine [periplasm] => H+ [cytosol] + Putrescine [cytosol]

8. L-proline transport via ABC system (periplasm)
   ATP [cytosol] + H2O [cytosol] + L-Proline [periplasm] => ADP [cytosol] + H+ [cytosol] + Phosphate [cytosol] + L-Proline [cytosol]

9. acetate reversible transport via proton symport (periplasm)
   H+ [periplasm] + Acetate [periplasm] <=> H+ [cytosol] + Acetate [cytosol]

10. L-alanine transport via ABC system (periplasm)
   ATP [cytosol] + H2O [cytosol] + L-Alanine [periplasm] => ADP [cytosol] + H+ [cytosol] + Phosphate [cytosol] + L-Alanine [cytosol]

11. D-glucose transport in via proton symport (periplasm)
   H+ [periplasm] + D-Glucose [periplasm] <=> D-Glucose [cytosol] + H+ [cytosol]

12. putrescine transport via ABC system (periplasm), EC 3.6.3.31
   ATP [cytosol] + H2O [cytosol] + Putrescine [periplasm] => ADP [cytosol] + H+ [cytosol] + Phosphate [cytosol] + Putrescine [cytosol]

13. L-leucine transport via ABC system (periplasm)
   ATP [cytosol] + H2O [cytosol] + L-Leucine [periplasm] => ADP [cytosol] + H+ [cytosol] + Phosphate [cytosol] + L-Leucine [cytosol]

14. CO2 transport via diffusion ( cytosol to periplasm )
   CO2 [cytosol] => CO2 [periplasm]

15. L-arginine transport via ABC system (periplasm), EC 3.6.3.21
   ATP [cytosol] + H2O [cytosol] + L-Arginine [periplasm] => ADP [cytosol] + H+ [cytosol] + Phosphate [cytosol] + L-Arginine [cytosol]

16. co transport via diffusion (periplasm to cytosol)
   Carbon monoxide [periplasm] <=> Carbon monoxide [cytosol]

17. L-lysine transport via ABC system (periplasm), EC 3.6.3.21
   ATP [cytosol] + H2O [cytosol] + L-Lysine [periplasm] => ADP [cytosol] + H+ [cytosol] + Phosphate [cytosol] + L-Lysine [cytosol]

18. calcium transport via ABC system (periplasm), EC 3.6.3, 3.6.3.8
   ATP [cytosol] + H2O [cytosol] + Calcium [periplasm] => ADP [cytosol] + H+ [cytosol] + Phosphate [cytosol] + Calcium [cytosol]

19. Nitrate transport via ABC system (periplasm), EC 3.6.3.26
   ATP [cytosol] + H2O [cytosol] + Nitrate [periplasm] => ADP [cytosol] + H+ [cytosol] + Phosphate [cytosol] + Nitrate [cytosol]

20. spermidine transport via ABC system (periplasm), EC 3.6.3.31
   ATP [cytosol] + H2O [cytosol] + Spermidine [periplasm] => ADP [cytosol] + H+ [cytosol] + Phosphate [cytosol] + Spermidine [cytosol]

21. H2O transport via diffusion (periplasm)
   H2O [periplasm] <=> H2O [cytosol]

22. L-glutamine transport via ABC system (periplasm), EC 3.6.3.21
   ATP [cytosol] + H2O [cytosol] + L-Glutamine [periplasm] => ADP [cytosol] + H+ [cytosol] + Phosphate [cytosol] + L-Glutamine [cytosol]

23. Cyanate transport via proton symport (periplasm)
   H+ [periplasm] + Cyanate [periplasm] => H+ [cytosol] + Cyanate [cytosol]